De Novo Triacylglycerol Biosynthesis TG(16:1(9Z)/20:0/24:1(15Z)) (SMP0074410, PW075426)

Organism: Bos taurus
Category: Metabolic
Propagated by homology from PW022125

Summary
A triglyceride (TG, triacylglycerol, TAG, or triacylglyceride) is an ester derived from glycerol and three fatty acids. Triglycerides are the main constituents of body fat in humans and other animals, as well as vegetable fat. They are also present in the blood to enable the bidirectional transference of adipose fat and blood glucose from the liver, and are a major component of human skin oils (Wikipedia). De novo biosynthesis of triglycerides is also known as the phosphatidic acid pathway, and it is mainly associated with the liver and adipose tissue. All membrane-localized enzymes are coloured dark green in the image. First, dihydroxyacetone phosphate (or glycerone phosphate) from glycolysis is used by the cytosolic enzyme glycerol-3-phosphate dehydrogenase [NAD(+)] to synthesize sn-glycerol 3-phosphate. Second, the mitochondrial outer membrane enzyme glycerol-3-phosphate acyltransferase esterifies an acyl-group to the sn-1 position of sn-glycerol 3-phosphate to form 1-acyl-sn-glycerol 3-phosphate (lysophosphatidic acid or LPA). The next three steps are localized to the endoplasmic reticulum membrane. The enzyme 1-acyl-sn-glycerol-3-phosphate acyltransferase converts LPA into phosphatidic acid (1,2-diacyl-sn-glycerol 3-phosphate) by esterifying an acyl-group to the sn-2 position of the glycerol backbone. Next, magnesium-dependent phosphatidate phosphatase catalyzes the conversion of phosphatidic acid into diacylglycerol. Last, the enzyme diacylglycerol O-acyltransferase synthesizes triacylglycerol from diacylglycerol and a fatty acyl-CoA.

Steps
1. NADH + Dihydroxyacetone phosphate + Hydrogen Ion => NAD + Glycerol 3-phosphate; enzyme: Glycerol-3-phosphate dehydrogenase [NAD(+)], cytoplasmic (GPD1)
2. Palmitoleyl-CoA + Glycerol 3-phosphate => Coenzyme A + LPA(16:1(9Z)/0:0); enzyme: Dihydroxyacetone phosphate acyltransferase (GNPAT)
3. Transport: LPA(16:1(9Z)/0:0) [Mitochondrial Outer Membrane] => LPA(16:1(9Z)/0:0) [Endoplasmic Reticulum Membrane]
4. Eicosanoyl-CoA + LPA(16:1(9Z)/0:0) => Coenzyme A + PA(16:1(9Z)/20:0); enzyme: 1-acyl-sn-glycerol-3-phosphate acyltransferase alpha (AGPAT1)
5. Water + PA(16:1(9Z)/20:0) => DG(16:1(9Z)/20:0/0:0) + Phosphate; enzyme: Lipin 1 (LPIN1)
6. Nervonoyl-CoA + DG(16:1(9Z)/20:0/0:0) => Coenzyme A + TG(16:1(9Z)/20:0/24:1(15Z)); enzyme: Diacylglycerol O-acyltransferase 1 (DGAT1)

Linked pathways
Glycolysis via Dihydroxyacetone phosphate

Proteins
Glycerol-3-phosphate dehydrogenase [NAD(+)], cytoplasmic (GPD1, Q5EA88); Dihydroxyacetone phosphate acyltransferase (GNPAT, A4IF87); Lipin 1 (LPIN1, E1BPE8); Diacylglycerol O-acyltransferase 1 (DGAT1, Q8MK44); 1-acyl-sn-glycerol-3-phosphate acyltransferase alpha (AGPAT1, Q95JH2)

Metabolites
Coenzyme A; DG(16:1(9Z)/20:0/0:0); Dihydroxyacetone phosphate; Eicosanoyl-CoA; Glycerol 3-phosphate; Hydrogen Ion; LPA(16:1(9Z)/0:0); NAD; NADH; Nervonoyl-CoA; PA(16:1(9Z)/20:0); Palmitoleyl-CoA; Phosphate; TG(16:1(9Z)/20:0/24:1(15Z)); Water

References
PMID 8944226